# Biosynthesis of secondary metabolites - Mesorhizobium jarvisii (part 1 of 3)
KEGG pathway mjr01110
Organism: Mesorhizobium jarvisii (Prokaryotes > Bacteria > Alphaproteobacteria > Mesorhizobium)
Projected from a reference pathway through KEGG orthologs, so not all of it need apply to this organism.
Class: Pathway map

Valine/isoleucine biosynthesis, pyruvate => valine / 2-oxobutanoate => isoleucine (module M00019, complete in this genome):
1. Pyruvate <=> (S)-2-Acetolactate. (S)-2-Acetolactate + CO2 <=> 2 Pyruvate (R00226, EC 2.2.1.6). Catalysed by acetolactate synthase I/II/III large subunit: EB229_01520, EB229_07935, EB229_18465, EB229_19200, EB229_30405; acetolactate synthase I/III small subunit: ilvN (EB229_19205).
2. (S)-2-Acetolactate <=> 3-Hydroxy-3-methyl-2-oxobutanoic acid (R05071, EC 1.1.1.86). Catalysed by ketol-acid reductoisomerase: ilvC (EB229_19310).
3. 3-Hydroxy-3-methyl-2-oxobutanoic acid <=> (R)-2,3-Dihydroxy-3-methylbutanoate. (R)-2,3-Dihydroxy-3-methylbutanoate + NADP+ <=> 3-Hydroxy-3-methyl-2-oxobutanoic acid + NADPH + H+ (R04440, EC 1.1.1.86). Catalysed by ketol-acid reductoisomerase: ilvC.
  Alternative to steps 2-3: (S)-2-Acetolactate => (R)-2,3-Dihydroxy-3-methylbutanoate. (R)-2,3-Dihydroxy-3-methylbutanoate + NADP+ <=> (S)-2-Acetolactate + NADPH + H+ (R04439, EC 1.1.1.86). Catalysed by ketol-acid reductoisomerase: ilvC.
4. (R)-2,3-Dihydroxy-3-methylbutanoate <=> 3-Methyl-2-oxobutanoic acid. (R)-2,3-Dihydroxy-3-methylbutanoate <=> 3-Methyl-2-oxobutanoic acid + H2O (R04441, EC 4.2.1.9). Catalysed by dihydroxy-acid dehydratase: EB229_00840, ilvD (EB229_20520).
5. 3-Methyl-2-oxobutanoic acid <=> L-Valine. L-Valine + 2-Oxoglutarate <=> 3-Methyl-2-oxobutanoic acid + L-Glutamate (R01214, EC 2.6.1.42). Catalysed by branched-chain amino acid aminotransferase: EB229_11445, EB229_28125.
6. New starting compound: 2-Oxobutanoate <=> (S)-2-Aceto-2-hydroxybutanoate. Pyruvate + 2-Oxobutanoate <=> (S)-2-Aceto-2-hydroxybutanoate + CO2 (R08648, EC 2.2.1.6). Catalysed by acetolactate synthase I/II/III large subunit: EB229_01520, EB229_07935, EB229_18465, EB229_19200, EB229_30405; acetolactate synthase I/III small subunit: ilvN.
7. (S)-2-Aceto-2-hydroxybutanoate <=> (R)-3-Hydroxy-3-methyl-2-oxopentanoate (R05069, EC 1.1.1.86). Catalysed by ketol-acid reductoisomerase: ilvC.
8. (R)-3-Hydroxy-3-methyl-2-oxopentanoate <=> (R)-2,3-Dihydroxy-3-methylpentanoate. (R)-2,3-Dihydroxy-3-methylpentanoate + NADP+ <=> (R)-3-Hydroxy-3-methyl-2-oxopentanoate + NADPH + H+ (R05068, EC 1.1.1.86). Catalysed by ketol-acid reductoisomerase: ilvC.
9. (R)-2,3-Dihydroxy-3-methylpentanoate <=> (S)-3-Methyl-2-oxopentanoic acid. (R)-2,3-Dihydroxy-3-methylpentanoate <=> (S)-3-Methyl-2-oxopentanoic acid + H2O (R05070, EC 4.2.1.9). Catalysed by dihydroxy-acid dehydratase: EB229_00840, ilvD.
10. (S)-3-Methyl-2-oxopentanoic acid <=> L-Isoleucine. L-Isoleucine + 2-Oxoglutarate <=> (S)-3-Methyl-2-oxopentanoic acid + L-Glutamate (R02199, EC 2.6.1.42). Catalysed by branched-chain amino acid aminotransferase: EB229_11445, EB229_28125.

Histidine biosynthesis, PRPP => histidine (module M00026, complete in this genome):
1. 5-Phospho-alpha-D-ribose 1-diphosphate <=> 1-(5-Phospho-D-ribosyl)-ATP. 1-(5-Phospho-D-ribosyl)-ATP + Diphosphate <=> ATP + 5-Phospho-alpha-D-ribose 1-diphosphate (R01071, EC 2.4.2.17). Catalysed by ATP phosphoribosyltransferase: EB229_14550; ATP phosphoribosyltransferase regulatory subunit: EB229_14545.
2. 1-(5-Phospho-D-ribosyl)-ATP <=> Phosphoribosyl-AMP. 1-(5-Phospho-D-ribosyl)-ATP + H2O <=> Phosphoribosyl-AMP + Diphosphate (R04035, EC 3.6.1.31). Catalysed by phosphoribosyl-ATP pyrophosphohydrolase: EB229_02325.
3. Phosphoribosyl-AMP <=> 5-(5-Phospho-D-ribosylaminoformimino)-1-(5-phosphoribosyl)-imidazole-4-carboxamide. Phosphoribosyl-AMP + H2O <=> 5-(5-Phospho-D-ribosylaminoformimino)-1-(5-phosphoribosyl)-imidazole-4-carboxamide (R04037, EC 3.5.4.19). Catalysed by phosphoribosyl-AMP cyclohydrolase: hisI (EB229_21070).
4. 5-(5-Phospho-D-ribosylaminoformimino)-1-(5-phosphoribosyl)-imidazole-4-carboxamide <=> N-(5'-Phospho-D-1'-ribulosylformimino)-5-amino-1-(5''-phospho-D-ribosyl)-4-imidazolecarboxamide (R04640, EC 5.3.1.16). Catalysed by phosphoribosylformimino-5-aminoimidazole carboxamide ribotide isomerase: hisA (EB229_02340).
5. N-(5'-Phospho-D-1'-ribulosylformimino)-5-amino-1-(5''-phospho-D-ribosyl)-4-imidazolecarboxamide <=> D-erythro-1-(Imidazol-4-yl)glycerol 3-phosphate. N-(5'-Phospho-D-1'-ribulosylformimino)-5-amino-1-(5''-phospho-D-ribosyl)-4-imidazolecarboxamide + L-Glutamine <=> D-erythro-1-(Imidazol-4-yl)glycerol 3-phosphate + 1-(5'-Phosphoribosyl)-5-amino-4-imidazolecarboxamide + L-Glutamate (R04558, EC 4.3.2.10). Catalysed by imidazole glycerol-phosphate synthase subunit HisF: hisF (EB229_02330); imidazole glycerol-phosphate synthase subunit HisH: hisH (EB229_02345).
6. D-erythro-1-(Imidazol-4-yl)glycerol 3-phosphate <=> 3-(Imidazol-4-yl)-2-oxopropyl phosphate. D-erythro-1-(Imidazol-4-yl)glycerol 3-phosphate <=> 3-(Imidazol-4-yl)-2-oxopropyl phosphate + H2O (R03457, EC 4.2.1.19). Catalysed by imidazoleglycerol-phosphate dehydratase: EB229_02355.
7. 3-(Imidazol-4-yl)-2-oxopropyl phosphate <=> L-Histidinol phosphate. L-Histidinol phosphate + 2-Oxoglutarate <=> 3-(Imidazol-4-yl)-2-oxopropyl phosphate + L-Glutamate (R03243, EC 2.6.1.9). Catalysed by histidinol-phosphate aminotransferase: EB229_08045, EB229_27745, EB229_30665, EB229_30745, hisC (EB229_33800).
8. L-Histidinol phosphate <=> L-Histidinol. L-Histidinol phosphate + H2O <=> L-Histidinol + Orthophosphate (R03013, EC 3.1.3.15). Catalysed by histidinol-phosphatase: hisN (EB229_09860).
9. L-Histidinol <=> L-Histidinal. L-Histidinol + NAD+ <=> L-Histidinal + NADH + H+ (R03012, EC 1.1.1.23). Catalysed by histidinol dehydrogenase: hisD (EB229_12525), hisD (EB229_30655).
10. L-Histidinal <=> L-Histidine. L-Histidinal + H2O + NAD+ <=> L-Histidine + NADH + H+ (R01163, EC 1.1.1.23). Catalysed by histidinol dehydrogenase: hisD.

Shikimate pathway, phosphoenolpyruvate + erythrose-4P => chorismate (module M00022, complete in this genome):
1. Phosphoenolpyruvate + D-Erythrose 4-phosphate <=> 2-Dehydro-3-deoxy-D-arabino-heptonate 7-phosphate. Phosphoenolpyruvate + D-Erythrose 4-phosphate + H2O <=> 2-Dehydro-3-deoxy-D-arabino-heptonate 7-phosphate + Orthophosphate (R01826, EC 2.5.1.54). Catalysed by 3-deoxy-7-phosphoheptulonate synthase: EB229_02430, EB229_21460.
2. 2-Dehydro-3-deoxy-D-arabino-heptonate 7-phosphate <=> 3-Dehydroquinate. 2-Dehydro-3-deoxy-D-arabino-heptonate 7-phosphate <=> 3-Dehydroquinate + Orthophosphate (R03083, EC 4.2.3.4). Catalysed by 3-dehydroquinate synthase: EB229_07915.
3. 3-Dehydroquinate <=> 3-Dehydroshikimate. 3-Dehydroquinate <=> 3-Dehydroshikimate + H2O (R03084, EC 4.2.1.10). Catalysed by 3-dehydroquinate dehydratase II: aroQ (EB229_24045).
4. 3-Dehydroshikimate <=> Shikimate. Shikimate + NADP+ <=> 3-Dehydroshikimate + NADPH + H+ (R02413, EC 1.1.1.25). Catalysed by shikimate dehydrogenase: EB229_04440.
5. Shikimate <=> Shikimate 3-phosphate. ATP + Shikimate <=> ADP + Shikimate 3-phosphate (R02412, EC 2.7.1.71). Catalysed by shikimate kinase: EB229_07910.
6. Shikimate 3-phosphate <=> 5-O-(1-Carboxyvinyl)-3-phosphoshikimate. Phosphoenolpyruvate + Shikimate 3-phosphate <=> Orthophosphate + 5-O-(1-Carboxyvinyl)-3-phosphoshikimate (R03460, EC 2.5.1.19). Catalysed by 3-phosphoshikimate 1-carboxyvinyltransferase: aroA (EB229_01495).
7. 5-O-(1-Carboxyvinyl)-3-phosphoshikimate <=> Chorismate. 5-O-(1-Carboxyvinyl)-3-phosphoshikimate <=> Chorismate + Orthophosphate (R01714, EC 4.2.3.5). Catalysed by chorismate synthase: EB229_28835.

Tryptophan biosynthesis, chorismate => tryptophan (module M00023, complete in this genome):
1. Chorismate <=> Anthranilate. Chorismate + Ammonia <=> Anthranilate + Pyruvate + H2O (R00985, EC 4.1.3.27). Catalysed by anthranilate synthase: EB229_11015. Alternatively: Chorismate + L-Glutamine <=> Anthranilate + Pyruvate + L-Glutamate (R00986, EC 4.1.3.27). Catalysed by anthranilate synthase: EB229_11015.
2. Anthranilate <=> N-(5-Phospho-D-ribosyl)anthranilate. N-(5-Phospho-D-ribosyl)anthranilate + Diphosphate <=> Anthranilate + 5-Phospho-alpha-D-ribose 1-diphosphate (R01073, EC 2.4.2.18). Catalysed by anthranilate phosphoribosyltransferase: trpD (EB229_22575).
3. N-(5-Phospho-D-ribosyl)anthranilate <=> 1-(2-Carboxyphenylamino)-1-deoxy-D-ribulose 5-phosphate (R03509, EC 5.3.1.24). Catalysed by phosphoribosylanthranilate isomerase: EB229_02110.
4. 1-(2-Carboxyphenylamino)-1-deoxy-D-ribulose 5-phosphate <=> Indoleglycerol phosphate. 1-(2-Carboxyphenylamino)-1-deoxy-D-ribulose 5-phosphate <=> Indoleglycerol phosphate + CO2 + H2O (R03508, EC 4.1.1.48). Catalysed by indole-3-glycerol phosphate synthase: trpC (EB229_22570).
5. Indoleglycerol phosphate <=> L-Tryptophan. L-Serine + Indoleglycerol phosphate <=> L-Tryptophan + D-Glyceraldehyde 3-phosphate + H2O (R02722, EC 4.2.1.20). Catalysed by tryptophan synthase alpha chain: EB229_02100; tryptophan synthase beta chain: trpB (EB229_02105).

Glyoxylate cycle (module M00012, complete in this genome):
1. Acetyl-CoA + Oxaloacetate <=> Citrate. Citrate + CoA <=> Acetyl-CoA + H2O + Oxaloacetate (R00351, EC 2.3.3.1). Catalysed by citrate synthase: EB229_06810, EB229_06815, gltA (EB229_22500).
2. Citrate <=> cis-Aconitate. Citrate <=> cis-Aconitate + H2O (R01325, EC 4.2.1.3). Catalysed by aconitate hydratase A / 2-methylisocitrate dehydratase: acnA (EB229_05085).
3. cis-Aconitate <=> Isocitrate. Isocitrate <=> cis-Aconitate + H2O (R01900, EC 4.2.1.3). Catalysed by aconitate hydratase A / 2-methylisocitrate dehydratase: acnA.
4. Isocitrate <=> Glyoxylate. Isocitrate <=> Succinate + Glyoxylate (R00479, EC 4.1.3.1). Catalysed by isocitrate/methylisocitrate lyase: aceA (EB229_13030).
5. Acetyl-CoA + Glyoxylate <=> (S)-Malate. (S)-Malate + CoA <=> Acetyl-CoA + H2O + Glyoxylate (R00472, EC 2.3.3.9). Catalysed by malate synthase: EB229_03705.
6. (S)-Malate <=> Oxaloacetate. (S)-Malate + NAD+ <=> Oxaloacetate + NADH + H+ (R00342, EC 1.1.1.37). Catalysed by malate dehydrogenase: mdh (EB229_05185).

Threonine biosynthesis, aspartate => homoserine => threonine (module M00018, complete in this genome):
1. L-Aspartate <=> 4-Phospho-L-aspartate. ATP + L-Aspartate <=> ADP + 4-Phospho-L-aspartate (R00480, EC 2.7.2.4). Catalysed by aspartate kinase: EB229_08450.
2. 4-Phospho-L-aspartate <=> L-Aspartate 4-semialdehyde. L-Aspartate 4-semialdehyde + Orthophosphate + NADP+ <=> 4-Phospho-L-aspartate + NADPH + H+ (R02291, EC 1.2.1.11). Catalysed by aspartate-semialdehyde dehydrogenase: EB229_04880.
3. L-Aspartate 4-semialdehyde <=> L-Homoserine. L-Homoserine + NAD+ <=> L-Aspartate 4-semialdehyde + NADH + H+ (R01773, EC 1.1.1.3). Catalysed by homoserine dehydrogenase: EB229_21030. Alternatively: L-Homoserine + NADP+ <=> L-Aspartate 4-semialdehyde + NADPH + H+ (R01775, EC 1.1.1.3). Catalysed by homoserine dehydrogenase: EB229_21030.
4. L-Homoserine <=> O-Phospho-L-homoserine. ATP + L-Homoserine <=> ADP + O-Phospho-L-homoserine (R01771, EC 2.7.1.39). Catalysed by homoserine kinase type II: EB229_28680.
5. O-Phospho-L-homoserine <=> L-Threonine. O-Phospho-L-homoserine + H2O <=> L-Threonine + Orthophosphate (R01466, EC 4.2.3.1). Catalysed by threonine synthase: EB229_28620, EB229_34585.

Pantothenate biosynthesis, valine/L-aspartate => pantothenate (module M00119, complete in this genome):
1. L-Valine <=> 3-Methyl-2-oxobutanoic acid. Reaction R01214 (EB229_11445, EB229_28125), as in step 5 of module M00019.
2. 3-Methyl-2-oxobutanoic acid <=> 2-Dehydropantoate. 5,10-Methylenetetrahydrofolate + 3-Methyl-2-oxobutanoic acid + H2O <=> Tetrahydrofolate + 2-Dehydropantoate (R01226, EC 2.1.2.11). Catalysed by 3-methyl-2-oxobutanoate hydroxymethyltransferase: EB229_18035, panB (EB229_24085), EB229_28140, panB (EB229_33475).
3. 2-Dehydropantoate <=> (R)-Pantoate. (R)-Pantoate + NADP+ <=> 2-Dehydropantoate + NADPH + H+ (R02472, EC 1.1.1.169). Catalysed by 2-dehydropantoate 2-reductase: EB229_03105, EB229_03355.
4. New starting compound: L-Aspartate <=> beta-Alanine. L-Aspartate <=> beta-Alanine + CO2 (R00489, EC 4.1.1.11). Catalysed by aspartate 1-decarboxylase: EB229_32935, EB229_33530.
5. (R)-Pantoate + beta-Alanine <=> Pantothenate. ATP + (R)-Pantoate + beta-Alanine <=> AMP + Diphosphate + Pantothenate (R02473, EC 6.3.2.1). Catalysed by pantoate--beta-alanine ligase: EB229_24090.

Leucine biosynthesis, 2-oxoisovalerate => 2-oxoisocaproate (module M00432, complete in this genome):
1. 3-Methyl-2-oxobutanoic acid + Acetyl-CoA <=> alpha-Isopropylmalate. alpha-Isopropylmalate + CoA <=> Acetyl-CoA + 3-Methyl-2-oxobutanoic acid + H2O (R01213, EC 2.3.3.13). Catalysed by 2-isopropylmalate synthase: leuA (EB229_10950), EB229_27475.
2. alpha-Isopropylmalate <=> (2R,3S)-3-Isopropylmalate. alpha-Isopropylmalate <=> 2-Isopropylmaleate + H2O (R03968, EC 4.2.1.33). Catalysed by 3-isopropylmalate/(R)-2-methylmalate dehydratase large subunit: leuC (EB229_05305); 3-isopropylmalate/(R)-2-methylmalate dehydratase small subunit: leuD (EB229_04820). Then: (2R,3S)-3-Isopropylmalate <=> 2-Isopropylmaleate + H2O (R04001, EC 4.2.1.33). Catalysed by 3-isopropylmalate/(R)-2-methylmalate dehydratase large subunit: leuC; 3-isopropylmalate/(R)-2-methylmalate dehydratase small subunit: leuD.
3. (2R,3S)-3-Isopropylmalate => 4-Methyl-2-oxopentanoate. (2R,3S)-3-Isopropylmalate + NAD+ <=> (2S)-2-Isopropyl-3-oxosuccinate + NADH + H+ (R04426, EC 1.1.1.85). Catalysed by 3-isopropylmalate dehydrogenase: leuB (EB229_04840). Then: 4-Methyl-2-oxopentanoate + CO2 <=> (2S)-2-Isopropyl-3-oxosuccinate (R01652). Non-enzymatic.

dTDP-L-Rha biosynthesis, Glc-1P => dTDP-L-Rha (module M00793, complete in this genome):
1. D-Glucose 1-phosphate <=> dTDP-glucose. dTTP + D-Glucose 1-phosphate <=> Diphosphate + dTDP-glucose (R02328, EC 2.7.7.24). Catalysed by glucose-1-phosphate thymidylyltransferase: rfbA (EB229_28515).
2. dTDP-glucose <=> dTDP-4-oxo-6-deoxy-D-glucose. dTDP-glucose <=> dTDP-4-oxo-6-deoxy-D-glucose + H2O (R06513, EC 4.2.1.46). Catalysed by dTDP-glucose 4,6-dehydratase: rfbB (EB229_28505).
3. dTDP-4-oxo-6-deoxy-D-glucose <=> dTDP-4-dehydro-beta-L-rhamnose (R06514, EC 5.1.3.13). Catalysed by dTDP-4-dehydrorhamnose 3,5-epimerase: EB229_00990, rfbC (EB229_28510).
4. dTDP-4-dehydro-beta-L-rhamnose <=> dTDP-L-rhamnose. dTDP-L-rhamnose + NADP+ <=> dTDP-4-dehydro-beta-L-rhamnose + NADPH + H+ (R02777, EC 1.1.1.133). Catalysed by dTDP-4-dehydrorhamnose reductase: rfbD (EB229_28500).

Cysteine biosynthesis, serine => cysteine (module M00021, complete in this genome):
1. L-Serine <=> O-Acetyl-L-serine. L-Serine + Acetyl-CoA <=> O-Acetyl-L-serine + CoA (R00586, EC 2.3.1.30). Catalysed by serine O-acetyltransferase: cysE (EB229_24170).
2. O-Acetyl-L-serine + Hydrogen sulfide <=> L-Cysteine. O-Acetyl-L-serine + Hydrogen sulfide <=> L-Cysteine + Acetate (R00897, EC 2.5.1.47). Catalysed by cysteine synthase: EB229_03750, cysK (EB229_03940), EB229_23450.

C10-C20 isoprenoid biosynthesis, bacteria (module M00364, complete in this genome):
1. Dimethylallyl diphosphate + Isopentenyl diphosphate <=> Geranyl diphosphate. Dimethylallyl diphosphate + Isopentenyl diphosphate <=> Diphosphate + Geranyl diphosphate (R01658, EC 2.5.1.1). Catalysed by farnesyl diphosphate synthase: EB229_07035, EB229_31555.
2. Geranyl diphosphate + Isopentenyl diphosphate <=> trans,trans-Farnesyl diphosphate. Geranyl diphosphate + Isopentenyl diphosphate <=> Diphosphate + trans,trans-Farnesyl diphosphate (R02003, EC 2.5.1.10). Catalysed by farnesyl diphosphate synthase: EB229_07035, EB229_31555.
3. trans,trans-Farnesyl diphosphate + Isopentenyl diphosphate <=> Geranylgeranyl diphosphate. Reaction R02061. No gene is listed for this step.

Heme biosynthesis, plants and bacteria, glutamate => heme (module M00121, partly present):
1. L-Glutamate <=> L-Glutamyl-tRNA(Glu). tRNA(Glu) + L-Glutamate + ATP <=> L-Glutamyl-tRNA(Glu) + Diphosphate + AMP (R05578, EC 6.1.1.17). Catalysed by glutamyl-tRNA synthetase: EB229_21520, EB229_22505.
2. L-Glutamyl-tRNA(Glu) <=> (S)-4-Amino-5-oxopentanoate. Reaction R04109. No gene is listed for this step.
3. (S)-4-Amino-5-oxopentanoate <=> 5-Aminolevulinate. 5-Aminolevulinate <=> (S)-4-Amino-5-oxopentanoate (R02272, EC 5.4.3.8). Catalysed by glutamate-1-semialdehyde 2,1-aminomutase: EB229_01770.
4. 5-Aminolevulinate <=> Porphobilinogen. 2 5-Aminolevulinate <=> Porphobilinogen + 2 H2O (R00036, EC 4.2.1.24). Catalysed by porphobilinogen synthase: hemB (EB229_25695).
5. Porphobilinogen <=> Hydroxymethylbilane. 4 Porphobilinogen + H2O <=> Hydroxymethylbilane + 4 Ammonia (R00084, EC 2.5.1.61). Catalysed by hydroxymethylbilane synthase: EB229_05500.
6. Hydroxymethylbilane <=> Uroporphyrinogen III. Hydroxymethylbilane <=> Uroporphyrinogen III + H2O (R03165, EC 4.2.1.75). Catalysed by uroporphyrinogen-III synthase: EB229_05505.
7. Uroporphyrinogen III <=> Coproporphyrinogen III. Uroporphyrinogen III <=> Coproporphyrinogen III + 4 CO2 (R03197, EC 4.1.1.37). Catalysed by uroporphyrinogen decarboxylase: EB229_04460.
8. Coproporphyrinogen III <=> Protoporphyrinogen IX. Coproporphyrinogen III + Oxygen <=> Protoporphyrinogen IX + 2 CO2 + 2 H2O (R03220, EC 1.3.3.3). Catalysed by coproporphyrinogen III oxidase: EB229_11205. Alternatively: Coproporphyrinogen III + 2 S-Adenosyl-L-methionine <=> Protoporphyrinogen IX + 2 CO2 + 2 L-Methionine + 2 5'-Deoxyadenosine (R06895, EC 1.3.98.3). Catalysed by oxygen-independent coproporphyrinogen III oxidase: hemN (EB229_13890), hemN (EB229_31355).
9. Protoporphyrinogen IX => Protoporphyrin. Protoporphyrinogen IX + 3 Quinone <=> Protoporphyrin + 3 Hydroquinone (R09489, EC 1.3.5.3). Catalysed by menaquinone-dependent protoporphyrinogen oxidase: EB229_10670. Alternatively: Protoporphyrinogen IX + 3 Acceptor <=> Protoporphyrin + 3 Reduced acceptor (R12605, EC 1.3.99.-). Catalysed by protoporphyrinogen IX oxidase: hemJ (EB229_04465).
10. Protoporphyrin <=> Heme. Protoporphyrin + Fe2+ <=> Heme + 2 H+ (R00310, EC 4.98.1.1). Catalysed by protoporphyrin/coproporphyrin ferrochelatase: EB229_09940.

Photorespiration (module M00532, partly present):
1. D-Ribulose 1,5-bisphosphate <=> 2-Phosphoglycolate + 3-Phospho-D-glycerate. Reaction R03140. No gene is listed for this step.
2. 2-Phosphoglycolate <=> Glycolate. 2-Phosphoglycolate + H2O <=> Glycolate + Orthophosphate (R01334, EC 3.1.3.18). Catalysed by phosphoglycolate phosphatase: EB229_00605, EB229_22930.
3. Glycolate + Oxygen <=> Glyoxylate + Hydrogen peroxide (R00475, EC 1.1.3.15). Catalysed by glycolate dehydrogenase FAD-linked subunit: EB229_14495; glycolate dehydrogenase FAD-binding subunit: EB229_14505; glycolate dehydrogenase iron-sulfur subunit: EB229_14510.
4. Hydrogen peroxide <=> Oxygen. 2 Hydrogen peroxide <=> Oxygen + 2 H2O (R00009, EC 1.11.1.6). Catalysed by catalase: EB229_16630.
5. From the product of step 3: Glyoxylate + L-Glutamate <=> 2-Oxoglutarate + Glycine. Glycine + 2-Oxoglutarate <=> Glyoxylate + L-Glutamate (R00372, EC 2.6.1.44). Catalysed by alanine-glyoxylate transaminase / serine-glyoxylate transaminase / serine-pyruvate transaminase: EB229_19630.
  Alternative to step 5: Glyoxylate => Glycine. L-Alanine + Glyoxylate <=> Pyruvate + Glycine (R00369, EC 2.6.1.44). Catalysed by alanine-glyoxylate transaminase / serine-glyoxylate transaminase / serine-pyruvate transaminase: EB229_19630.
6. Glycine <=> L-Serine. 5,10-Methylenetetrahydrofolate + Glycine + H2O <=> Tetrahydrofolate + L-Serine (R00945, EC 2.1.2.1). Catalysed by glycine hydroxymethyltransferase: EB229_25655, EB229_32345.
7. L-Serine + Glyoxylate <=> Hydroxypyruvate + Glycine (R00588, EC 2.6.1.45). Catalysed by alanine-glyoxylate transaminase / serine-glyoxylate transaminase / serine-pyruvate transaminase: EB229_19630.
8. Hydroxypyruvate <=> D-Glycerate. D-Glycerate + NAD+ <=> Hydroxypyruvate + NADH + H+ (R01388, EC 1.1.1.26, 1.1.1.81). Catalysed by glyoxylate reductase: EB229_00030; glyoxylate/hydroxypyruvate reductase: EB229_00355, EB229_13435. Alternatively: D-Glycerate + NADP+ <=> Hydroxypyruvate + NADPH + H+ (R01392, EC 1.1.1.79, 1.1.1.81). Catalysed by glyoxylate/hydroxypyruvate reductase: EB229_00355, EB229_13435.
9. D-Glycerate <=> 3-Phospho-D-glycerate. Reaction R01514. No gene is listed for this step.
10. From the product of step 7: Glycine <=> Ammonia. Glycine + Tetrahydrofolate + NAD+ <=> 5,10-Methylenetetrahydrofolate + Ammonia + CO2 + NADH + H+ (R01221, EC 1.4.1.27). Catalysed by glycine cleavage system P protein (glycine dehydrogenase): gcvP (EB229_21225); dihydrolipoyl dehydrogenase: lpdA (EB229_04570), EB229_05230, lpdA (EB229_23300); glycine cleavage system T protein (aminomethyltransferase): EB229_03445, gcvT (EB229_21235); glycine cleavage system H protein: gcvH (EB229_21230).

Riboflavin biosynthesis, plants and bacteria, GTP => riboflavin/FMN/FAD (module M00125, partly present):
1. GTP <=> 2,5-Diamino-6-(5-phospho-D-ribosylamino)pyrimidin-4(3H)-one. GTP + 4 H2O <=> Formate + 2,5-Diamino-6-(5-phospho-D-ribosylamino)pyrimidin-4(3H)-one + 2 Orthophosphate (R00425, EC 3.5.4.25). Catalysed by 3,4-dihydroxy 2-butanone 4-phosphate synthase / GTP cyclohydrolase II: ribB (EB229_28830).
2. 2,5-Diamino-6-(5-phospho-D-ribosylamino)pyrimidin-4(3H)-one <=> 5-Amino-6-(5'-phosphoribosylamino)uracil. 2,5-Diamino-6-(5-phospho-D-ribosylamino)pyrimidin-4(3H)-one + H2O <=> 5-Amino-6-(5'-phosphoribosylamino)uracil + Ammonia (R03459, EC 3.5.4.26). Catalysed by diaminohydroxyphosphoribosylaminopyrimidine deaminase / 5-amino-6-(5-phosphoribosylamino)uracil reductase: ribD (EB229_25635).
3. 5-Amino-6-(5'-phosphoribosylamino)uracil <=> 5-Amino-6-(5'-phospho-D-ribitylamino)uracil. 5-Amino-6-(5'-phospho-D-ribitylamino)uracil + NADP+ <=> 5-Amino-6-(5'-phosphoribosylamino)uracil + NADPH + H+ (R03458, EC 1.1.1.193). Catalysed by diaminohydroxyphosphoribosylaminopyrimidine deaminase / 5-amino-6-(5-phosphoribosylamino)uracil reductase: ribD.
4. 5-Amino-6-(5'-phospho-D-ribitylamino)uracil <=> 5-Amino-6-(1-D-ribitylamino)uracil. Reaction R07280. No gene is listed for this step.
5. New starting compound: D-Ribulose 5-phosphate <=> L-3,4-Dihydroxybutan-2-one 4-phosphate. D-Ribulose 5-phosphate <=> L-3,4-Dihydroxybutan-2-one 4-phosphate + Formate (R07281, EC 4.1.99.12). Catalysed by 3,4-dihydroxy 2-butanone 4-phosphate synthase / GTP cyclohydrolase II: ribB.
6. 5-Amino-6-(1-D-ribitylamino)uracil + L-3,4-Dihydroxybutan-2-one 4-phosphate <=> 6,7-Dimethyl-8-(D-ribityl)lumazine. 5-Amino-6-(1-D-ribitylamino)uracil + L-3,4-Dihydroxybutan-2-one 4-phosphate <=> 6,7-Dimethyl-8-(D-ribityl)lumazine + 2 H2O + Orthophosphate (R04457, EC 2.5.1.78). Catalysed by 6,7-dimethyl-8-ribityllumazine synthase: EB229_25625, EB229_29800.
7. 6,7-Dimethyl-8-(D-ribityl)lumazine <=> Riboflavin. 2 6,7-Dimethyl-8-(D-ribityl)lumazine <=> Riboflavin + 5-Amino-6-(1-D-ribitylamino)uracil (R00066, EC 2.5.1.9). Catalysed by riboflavin synthase: EB229_25630.
8. Riboflavin <=> FMN. ATP + Riboflavin <=> ADP + FMN (R00549, EC 2.7.1.26). Catalysed by riboflavin kinase / FMN adenylyltransferase: EB229_26320.
9. FMN <=> FAD. ATP + FMN <=> Diphosphate + FAD (R00161, EC 2.7.7.2). Catalysed by riboflavin kinase / FMN adenylyltransferase: EB229_26320.

C5 isoprenoid biosynthesis, non-mevalonate pathway (module M00096, partly present):
1. D-Glyceraldehyde 3-phosphate + Pyruvate <=> 1-Deoxy-D-xylulose 5-phosphate. Pyruvate + D-Glyceraldehyde 3-phosphate <=> 1-Deoxy-D-xylulose 5-phosphate + CO2 (R05636, EC 2.2.1.7). Catalysed by 1-deoxy-D-xylulose-5-phosphate synthase: EB229_28785.
2. 1-Deoxy-D-xylulose 5-phosphate <=> 2-C-Methyl-D-erythritol 4-phosphate. Reaction R05688. No gene is listed for this step.
3. 2-C-Methyl-D-erythritol 4-phosphate <=> 4-(Cytidine 5'-diphospho)-2-C-methyl-D-erythritol. 2-C-Methyl-D-erythritol 4-phosphate + CTP <=> 4-(Cytidine 5'-diphospho)-2-C-methyl-D-erythritol + Diphosphate (R05633, EC 2.7.7.60). Catalysed by 2-C-methyl-D-erythritol 4-phosphate cytidylyltransferase / 2-C-methyl-D-erythritol 2,4-cyclodiphosphate synthase: EB229_23275.
4. 4-(Cytidine 5'-diphospho)-2-C-methyl-D-erythritol <=> 2-Phospho-4-(cytidine 5'-diphospho)-2-C-methyl-D-erythritol. 4-(Cytidine 5'-diphospho)-2-C-methyl-D-erythritol + ATP <=> 2-Phospho-4-(cytidine 5'-diphospho)-2-C-methyl-D-erythritol + ADP (R05634, EC 2.7.1.148). Catalysed by 4-diphosphocytidyl-2-C-methyl-D-erythritol kinase: EB229_29005.
5. 2-Phospho-4-(cytidine 5'-diphospho)-2-C-methyl-D-erythritol <=> 2-C-Methyl-D-erythritol 2,4-cyclodiphosphate. 2-Phospho-4-(cytidine 5'-diphospho)-2-C-methyl-D-erythritol <=> 2-C-Methyl-D-erythritol 2,4-cyclodiphosphate + CMP (R05637, EC 4.6.1.12). Catalysed by 2-C-methyl-D-erythritol 4-phosphate cytidylyltransferase / 2-C-methyl-D-erythritol 2,4-cyclodiphosphate synthase: EB229_23275.
6. 2-C-Methyl-D-erythritol 2,4-cyclodiphosphate <=> 1-Hydroxy-2-methyl-2-butenyl 4-diphosphate. 2-C-Methyl-D-erythritol 2,4-cyclodiphosphate + 2 Reduced ferredoxin <=> 1-Hydroxy-2-methyl-2-butenyl 4-diphosphate + H2O + 2 Oxidized ferredoxin (R08689, EC 1.17.7.1). Catalysed by (E)-4-hydroxy-3-methylbut-2-enyl-diphosphate synthase: EB229_07000. Alternatively: 1-Hydroxy-2-methyl-2-butenyl 4-diphosphate + H2O + Oxidized flavodoxin <=> 2-C-Methyl-D-erythritol 2,4-cyclodiphosphate + Reduced flavodoxin (R10859, EC 1.17.7.3). Catalysed by (E)-4-hydroxy-3-methylbut-2-enyl-diphosphate synthase: EB229_07000.
7. 1-Hydroxy-2-methyl-2-butenyl 4-diphosphate <=> Isopentenyl diphosphate. 1-Hydroxy-2-methyl-2-butenyl 4-diphosphate + 2 Reduced ferredoxin + 2 H+ <=> Isopentenyl diphosphate + 2 Oxidized ferredoxin + H2O (R05884, EC 1.17.7.4). Catalysed by 4-hydroxy-3-methylbut-2-en-1-yl diphosphate reductase: ispH (EB229_28685).
8. Isopentenyl diphosphate <=> Dimethylallyl diphosphate (R01123, EC 5.3.3.2). Catalysed by isopentenyl-diphosphate Delta-isomerase: EB229_31535.

Lysine biosynthesis, DAP aminotransferase pathway, aspartate => lysine (module M00527, partly present):
1. L-Aspartate <=> 4-Phospho-L-aspartate. Reaction R00480 (EB229_08450), as in step 1 of module M00018.
2. 4-Phospho-L-aspartate <=> L-Aspartate 4-semialdehyde. Reaction R02291 (EB229_04880), as in step 2 of module M00018.
3. L-Aspartate 4-semialdehyde <=> (2S,4S)-4-Hydroxy-2,3,4,5-tetrahydrodipicolinate. L-Aspartate 4-semialdehyde + Pyruvate <=> (2S,4S)-4-Hydroxy-2,3,4,5-tetrahydrodipicolinate + H2O (R10147, EC 4.3.3.7). Catalysed by 4-hydroxy-tetrahydrodipicolinate synthase: EB229_27695, EB229_30800, EB229_31395.
4. (2S,4S)-4-Hydroxy-2,3,4,5-tetrahydrodipicolinate <=> 2,3,4,5-Tetrahydrodipicolinate. 2,3,4,5-Tetrahydrodipicolinate + NAD+ + H2O <=> (2S,4S)-4-Hydroxy-2,3,4,5-tetrahydrodipicolinate + NADH + H+ (R04198, EC 1.17.1.8). Catalysed by 4-hydroxy-tetrahydrodipicolinate reductase: EB229_03835, EB229_26920. Alternatively: 2,3,4,5-Tetrahydrodipicolinate + NADP+ + H2O <=> (2S,4S)-4-Hydroxy-2,3,4,5-tetrahydrodipicolinate + NADPH + H+ (R04199, EC 1.17.1.8). Catalysed by 4-hydroxy-tetrahydrodipicolinate reductase: EB229_03835, EB229_26920.
5. 2,3,4,5-Tetrahydrodipicolinate <=> LL-2,6-Diaminoheptanedioate. Reaction R07613. No gene is listed for this step.
6. LL-2,6-Diaminoheptanedioate <=> meso-2,6-Diaminoheptanedioate (R02735, EC 5.1.1.7). Catalysed by diaminopimelate epimerase: EB229_05150.
7. meso-2,6-Diaminoheptanedioate <=> L-Lysine. meso-2,6-Diaminoheptanedioate <=> L-Lysine + CO2 (R00451, EC 4.1.1.20). Catalysed by diaminopimelate decarboxylase: lysA (EB229_08160).

Siroheme biosynthesis, glutamyl-tRNA => siroheme (module M00846, partly present):
1. L-Glutamyl-tRNA(Glu) <=> (S)-4-Amino-5-oxopentanoate. Reaction R04109. No gene is listed for this step.
2. (S)-4-Amino-5-oxopentanoate <=> 5-Aminolevulinate. Reaction R02272 (EB229_01770), as in step 3 of module M00121.
3. 5-Aminolevulinate <=> Porphobilinogen. Reaction R00036 (hemB), as in step 4 of module M00121.
4. Porphobilinogen <=> Hydroxymethylbilane. Reaction R00084 (EB229_05500), as in step 5 of module M00121.
5. Hydroxymethylbilane <=> Uroporphyrinogen III. Reaction R03165 (EB229_05505), as in step 6 of module M00121.
